A KEGG organism pathway
Organism: Actinoplanes sp. OR16 (Prokaryotes > Bacteria > Actinomycetota > Actinoplanes)
Derived from the reference map by orthology, which does not show that the pathway is active here.
Only part of this genome's gene assignments is listed here.

## Reactions
- Isopenicillin N <=> Penicillin N (R04147, EC 5.1.1.17). Catalysed by isopenicillin-N epimerase: ACTI_10340.
- Penicillin => 6-Aminopenicillanate. Penicillin + H2O <=> Carboxylate + 6-Aminopenicillanate (R02170, EC 3.5.1.11). Catalysed by penicillin G amidase: ACTI_07760, ACTI_52790.

Name of this pathway: Penicillin and cephalosporin biosynthesis - Actinoplanes sp. OR16
KEGG pathway acte00311
Class: Metabolism > Biosynthesis of other secondary metabolites
